A KEGG organism pathway
Organism: Leptolyngbya sp. PCC 7376 (Prokaryotes > Bacteria > Cyanobacteriota > Picosynechococcus)
Derived from the reference map by orthology, which does not show that the pathway is active here.

[Reaction sequence 1]
1) D-Glucose 1-phosphate => dTDP-glucose. dTTP + D-Glucose 1-phosphate <=> Diphosphate + dTDP-glucose (R02328, EC 2.7.7.24). Catalysed by glucose-1-phosphate thymidylyltransferase: Lepto7376_0529.
2) dTDP-glucose => dTDP-4-oxo-6-deoxy-D-glucose. dTDP-glucose <=> dTDP-4-oxo-6-deoxy-D-glucose + H2O (R06513, EC 4.2.1.46). Catalysed by dTDP-glucose 4,6-dehydratase: Lepto7376_0693, Lepto7376_0528.
3) dTDP-4-oxo-6-deoxy-D-glucose <=> dTDP-4-dehydro-beta-L-rhamnose (R06514, EC 5.1.3.13). Catalysed by dTDP-4-dehydrorhamnose 3,5-epimerase: Lepto7376_0530, Lepto7376_0533.
4) dTDP-4-dehydro-beta-L-rhamnose => dTDP-L-rhamnose. dTDP-L-rhamnose + NADP+ <=> dTDP-4-dehydro-beta-L-rhamnose + NADPH + H+ (R02777, EC 1.1.1.133). Catalysed by dTDP-4-dehydrorhamnose reductase: Lepto7376_0527.

[Further reactions]
1D-myo-Inositol 3-phosphate => myo-Inositol. 1D-myo-Inositol 3-phosphate + H2O <=> myo-Inositol + Orthophosphate (R01187, EC 3.1.3.25). Catalysed by myo-inositol-1(or 4)-monophosphatase: Lepto7376_3343, Lepto7376_3840, Lepto7376_1261, Lepto7376_3375.
D-Glucose => D-Glucose 6-phosphate. ATP + D-Glucose <=> ADP + D-Glucose 6-phosphate (R00299, EC 2.7.1.2). Catalysed by glucokinase: Lepto7376_3034.

The pathway described above: Streptomycin biosynthesis - Leptolyngbya sp. PCC 7376
KEGG pathway lep00521
Class: Metabolism > Biosynthesis of other secondary metabolites

[Modules complete in this genome]
dTDP-L-Rha biosynthesis, Glc-1P => dTDP-L-Rha (M00793)
